EMBL GEMs Oceanobacillus caeni HM6: Anaplerotic Reactions
Organism: Oceanobacillus caeni HM6
4 reactions and 5 genes.
The model file names no subsystems; reactions are grouped by the subsystem or pathway that their identifiers have in BiGG, VMH, KEGG or MetaCyc, so a group may be only a fragment of its pathway.

1. Isocitrate lyase (ICL), EC 4.1.3.1
   Isocitrate → Glyoxylate + Succinate  (cytosol)
   Genes: WP_047184656.1

2. Malate synthase (MALS), EC 2.3.3.9
   Acetyl-CoA + Glyoxylate + H2O → CoA + H+ + L-Malate  (cytosol)
   Genes: WP_047184657.1

3. Malic enzyme (NADP) (ME2), EC 1.1.1.40
   L-Malate + NADP+ → CO2 + NADPH + Pyruvate  (cytosol)
   Genes: WP_047185391.1

4. Inorganic diphosphatase (PPA), EC 3.6.1.1
   H2O + Diphosphate → H+ + 2 Phosphate  (cytosol)
   Genes: WP_047185397.1 or WP_060667869.1

Genes: WP_047184656.1, WP_047184657.1, WP_047185391.1, WP_047185397.1, WP_060667869.1